Path2Models BMID000000140704: Toluene degradation
Organism: Mycobacterium sp. (strain MCS)
7 reactions and 19 genes.
The model assigns no subsystems; reactions are grouped by the KEGG pathway of their KEGG reaction, so a group may be only a fragment of its pathway. Arrows are two-way because the pipeline did not curate directions.

reaction | equation | compartment | EC | gene rule | PMID
4-Methylcatechol:oxygen 1,2-oxidoreductase(decyclizing) | 2 H(+) + 3-methyl-cis,cis-muconate <-> dioxygen + 4-methylcatechol | intracellular | 1.13.11.1 | Mmcs_1376 | -
toluene,NADH:oxygen oxidoreductase (1,2-hydroxylating) | H(+) + NADH(2-) + dioxygen + toluene <-> toluene-cis-1,2-dihydrodiol + NAD(+) | intracellular | 1.14.12.11 | Mmcs_3219 | -
dienelactone hydrolase | H2O + 3-Chloro-2-methyldienelactone <-> H(+) + 3-chloro-2-methyl-maleylacetate | intracellular | 3.1.1.45 | Mmcs_2499 or Mmcs_2750 | -
dienelactone hydrolase | H2O + 2-chloro-5-methyl-dienelactone <-> H(+) + 2-chloro-5-methyl-maleylacetate | intracellular | 3.1.1.-, 3.1.1.45 | Mmcs_2499 or Mmcs_2750 | -
3-methyl-5-oxo-2,5-dihydrofuran-2-acetate delta3-delat2-isomerase | 4-carboxylatomethyl-3-methylbut-2-en-1,4-olide(1-) <-> 4-methyl-3-oxoadipate-enol-lactone | intracellular | 5.3.3.-, 5.3.3.4, 5.5.1.- | MetaCyc_GHQ8_1386_MONOMER | -
R09226 | H2O + 4-methyl-3-oxoadipate-enol-lactone <-> H(+) + 4-methyl-3-oxoadipate | intracellular | 3.1.1.-, 3.1.1.24 | MetaCyc_GHQ8_1376_MONOMER | -
R05599 | H2O + (E)-2-benzylidenesuccinyl-CoA(5-) <-> 2-carboxymethyl-3-hydroxyphenylpropionyl-CoA | intracellular | 4.2.1.- | MetaCyc_GHQ8_181_MONOMER or MetaCyc_GHQ8_1776_MONOMER or MetaCyc_GHQ8_1777_MONOMER or MetaCyc_GHQ8_1778_MONOMER or MetaCyc_GHQ8_1780_MONOMER or MetaCyc_GHQ8_1911_MONOMER or MetaCyc_GHQ8_2682_MONOMER or MetaCyc_GHQ8_2778_MONOMER or MetaCyc_GHQ8_3236_MONOMER or MetaCyc_GHQ8_3572_MONOMER or MetaCyc_GHQ8_3800_MONOMER or MetaCyc_GHQ8_3855_MONOMER or MetaCyc_GHQ8_4445_MONOMER | -